One subsystem of AGORA2 Enterococcus faecalis DS5, a genome-scale metabolic model of Enterococcus faecalis DS5, version 2.01: 4 reactions and 5 genes.

1. acetolactate decarboxylase, EC 4.1.1.5
   (S)-2-Acetolactate + H+ => (R)-Acetoin + CO2  (cytosol)
   Genes: EFEG_RS17935 or WP_002357922.1

2. acetoin dehydrogenase complex, EC 2.3.1.190
   (R)-Acetoin + CoA + NAD+ <=> Acetaldehyde + Acetyl-CoA + H+ + NADH  (cytosol)

3. Butyrate kinase, reversible, EC 2.7.2.7
   ATP + Butyrate <=> ADP + Butanoyl phosphate  (cytosol)
   Genes: EFEG_RS19795 or WP_002365701.1

4. succinate-semialdehyde dehydrogenase (NAD), reversible, EC 1.2.1.16, 1.2.1.24
   H2O + NAD+ + Succinic semialdehyde <=> 2 H+ + NADH + Succinate  (cytosol)
   Genes: WP_002356823.1

Genes: EFEG_RS17935, WP_002357922.1, EFEG_RS19795, WP_002365701.1, WP_002356823.1

Subsystem: Butanoate metabolism